Path2Models BMID000000142396: Synthesis and degradation of ketone bodies
Organism: Mycobacterium tuberculosis UT205
2 reactions and 12 genes.
The model assigns no subsystems; reactions are grouped by the KEGG pathway of their KEGG reaction, so a group may be only a fragment of its pathway. Arrows are two-way because the pipeline did not curate directions.

1. succinyl-CoA:acetoacetate CoA-transferase (MNXR3946_i), EC 2.8.3.5
   acetoacetate + succinyl-CoA(5-) <-> acetoacetyl-CoA(4-) + succinate(2-)  (intracellular)
   Genes: UDA_2503c or UDA_2504c

2. Acetyl-CoA:acetyl-CoA C-acetyltransferase (MNXR341_i), EC 2.3.1.16, 2.3.1.9
   CoA + acetoacetyl-CoA(4-) <-> 2 acetyl-CoA(4-)  (intracellular)
   Genes: UDA_0243 or UDA_0859 or UDA_0914c or UDA_1074c or UDA_1135A or UDA_1323 or UDA_1867 or UDA_3523 or UDA_3546 or UDA_3556c